AGORA2 Escherichia coli 95 0943: Beta-alanine metabolism
Organism: Escherichia coli 95 0943
8 reactions and 18 genes.

reaction | equation | compartment | EC | gene rule | PMID
Aminobutyraldehyde Dehydrogenase | 4-Aminobutanal + H2O + NAD+ -> 4-Aminobutanoate + 2 H+ + NADH | cytosol | 1.2.1.-, 1.2.1.19, 1.2.1.3 | (WP_000153502.1 or WP_001301920.1 or WP_000048659.1 or WP_001075665.1 or WP_000115947.1) or EC950943_RS15025 or (EC950943_RS04645 or WP_000799956.1) or EC950943_RS15140 | -
4-Aminobutyraldehyde:nad[c]+ oxidoreductase | 4-Aminobutanal + H2O + NADP+ <-> 4-Aminobutanoate + 2 H+ + NADPH | cytosol | 1.2.1.3 | WP_001301920.1 or WP_000153502.1 or WP_000115947.1 or WP_001075665.1 or WP_000048659.1 | -
Aspartate 1-Decarboxylase | L-aspartate + H+ -> beta-alanine + CO2 | cytosol | 4.1.1.11, 4.1.1.15 | 1005408.3.262.peg | -
beta-Alanyl-N(pai)-methyl-L-histidine hydrolase | Anserine + H2O <-> 3-Methylhistidine + beta-alanine | cytosol | - | WP_000444585.1 | -
N-(D-1-carboxyethyl)-beta-alanine:NAD+ oxidoreductase(beta-alanine-forming) | beta-Alanopine + H2O + NAD+ <-> beta-alanine + H+ + NADH + Pyruvate | cytosol | - | EC950943_RS23940 or WP_000624372.1 | -
N-Acetyl-beta-alanine amidohydrolase | H2O + N-Acetyl-beta-alanine <-> Acetate + beta-alanine | cytosol | - | WP_000271153.1 or EC950943_RS20770 or WP_001301829.1 | -
beta-Alanyl-CoA cmmonia-lyase | beta-Alanyl-CoA <-> H+ + Ammonium + acryloyl-CoA(4-) | cytosol | - | EC950943_RS01710 or WP_001230096.1 | -
Beta-Aminopropion Aldehyde:NAD+ Oxidoreductase | beta-Aminopropion aldehyde + H2O + NAD+ -> beta-alanine + 2 H+ + NADH | cytosol | - | (WP_001301920.1 or WP_000153502.1 or WP_000115947.1 or WP_001075665.1 or WP_000048659.1) or EC950943_RS15140 | -